Amino acids and related molecules in an organism or community that the file does not name
Subsystem of LF_bin_7_pep (JianfengLiu1/Biohydrogen_GEMs_iMeta), a genome-scale metabolic model of an organism or community that the file does not name. It holds 3 reactions and 1 gene.
The model file names no subsystems; reactions are grouped by the subsystem or pathway that their identifiers have in BiGG, VMH, KEGG or MetaCyc, so a group may be only a fragment of its pathway.

1. Imidazolonepropionase (IZPN_1), EC 3.5.2.7
   4-Imidazolone-5-propanoate + H2O => N-Formimidoyl-L-glutamate  (cytosol)
   Genes: LF_bin_7_GM000200
   Rhea 23660, 23661; KEGG R02288; MetaNetX MNXR100896

2. Imidazole glycerol 3 phosphate synthase (IG3PS_1), EC 2.4.2.-, 4.1.3.-, 4.3.2.
   5-[(5-phospho-1-deoxyribulos-1-ylamino)methylideneamino]-1-(5-phosphoribosyl)imidazole-4-carboxamide + L-Glutamine => 5-Amino-1-(5-Phospho-D-ribosyl)imidazole-4-carboxamide + D-erythro-1-(Imidazol-4-yl)glycerol 3-phosphate + L-Glutamate + 2 H+  (cytosol)
   Rhea http://identifiers.org/rhea/24793,http://identifiers.org/rhea/24794,http://identifiers.org/rhea/24795,http://identifiers.org/rhea/24796

3. Histidinol phosphate transaminase (HSTPTr), EC 2.6.1.9
   L-Glutamate + 3-(Imidazol-4-yl)-2-oxopropyl phosphate <=> L-Histidinol phosphate + 2-Oxoglutarate + H+  (cytosol)
   Rhea http://identifiers.org/rhea/23744,http://identifiers.org/rhea/23745,http://identifiers.org/rhea/23746,http://identifiers.org/rhea/23747